Purine synthesis in Salmonella enterica subsp enterica serovar Muenchen str 08 1125
Subsystem of AGORA2 Salmonella enterica subsp enterica serovar Muenchen str 08 1125, a genome-scale metabolic model of Salmonella enterica subsp enterica serovar Muenchen str 08 1125, version 2.01. It holds 13 reactions and 14 genes.

reaction | equation | compartment | EC | gene rule | PMID
ADSL1r: adenylsuccinate lyase | N6-(1,2-Dicarboxyethyl)-AMP <=> AMP + Fumarate | cytosol | 4.3.2.2 | (WP_000423763.1 or L098_RS15585) or (L098_RS15585 or WP_000423763.1) | -
ADSL2r: adenylosuccinate lyase | (S)-2-[5-Amino-1-(5-phospho-D-ribosyl)imidazole-4-carboxamido]succinate <=> 5-Amino-1-(5-Phospho-D-ribosyl)imidazole-4-carboxamide + Fumarate | cytosol | 4.3.2.2 | (WP_000423763.1 or L098_RS15585) or (WP_000423763.1 or L098_RS15585) | -
AICART: Phosphoribosylaminoimidazolecarboxamide Formyltransferase | 10-Formyltetrahydrofolate + 5-Amino-1-(5-Phospho-D-ribosyl)imidazole-4-carboxamide <=> 5-Formamido-1-(5-phospho-D-ribosyl)imidazole-4-carboxamide + 5,6,7,8-Tetrahydrofolate | cytosol | 2.1.2.3 | 1328334.3.473_12.peg | -
IMPC: IMP Cyclohydrolase | Water + IMP <=> 5-Formamido-1-(5-phospho-D-ribosyl)imidazole-4-carboxamide | cytosol | 2.1.2.3, 3.5.4.10 | 1328334.3.473_12.peg | -
GLUPRT: Glutamine Phosphoribosyldiphosphate Amidotransferase | L-glutamine + Water + 5-Phospho-alpha-D-ribose 1-diphosphate => L-glutamate + Diphosphate + 5-Phospho-beta-D-ribosylamine | cytosol | 2.4.2.14 | 1328334.3.1992.peg | -
PRAGS: phosphoribosylglycinamide synthetase | ATP + Glycine + 5-Phospho-beta-D-ribosylamine => ADP + N1-(5-Phospho-D-ribosyl)glycinamide + proton + hydrogenphosphate | cytosol | 6.3.4.13 | 1328334.3.472.peg | -
GARFTi: phosphoribosylglycinamide formyltransferase, irreversible | 10-Formyltetrahydrofolate + N1-(5-Phospho-D-ribosyl)glycinamide => N2-Formyl-N1-(5-phospho-D-ribosyl)glycinamide + proton + 5,6,7,8-Tetrahydrofolate | cytosol | 2.1.2.2 | 1328334.3.3477_3.peg or 1328334.3.4193_4.peg | -
PRFGS: Phosphoribosylformylglycinamidine Synthase | ATP + N2-Formyl-N1-(5-phospho-D-ribosyl)glycinamide + L-glutamine + Water => ADP + 2-(Formamido)-N1-(5-phospho-D-ribosyl)acetamidine + L-glutamate + proton + hydrogenphosphate | cytosol | 6.3.5.3 | 1328334.3.934_5_6.peg or 1328334.3.934_5_6.peg | -
PRAIS: phosphoribosylaminoimidazole synthase | ATP + 2-(Formamido)-N1-(5-phospho-D-ribosyl)acetamidine => ADP + 5-amino-1-(5-phospho-D-ribosyl)imidazole + 2 proton + hydrogenphosphate | cytosol | 6.3.3.1 | 1328334.3.3476_8.peg | -
AIRC4: Phosphoribosylaminoimidazole carboxylase | 5-amino-1-(5-phospho-D-ribosyl)imidazole + ATP + Bicarbonate => 5-amino-1-(5-phospho-D-ribosyl)imidazole-4-carboxylate + ADP + proton + hydrogenphosphate | cytosol | 4.1.1.21 | 1328334.3.1125_9.peg | -
PRASCSi: phosphoribosylaminoimidazolesuccinocarboxamide synthase | 5-amino-1-(5-phospho-D-ribosyl)imidazole-4-carboxylate + L-aspartate + ATP => (S)-2-[5-Amino-1-(5-phospho-D-ribosyl)imidazole-4-carboxamido]succinate + ADP + proton + hydrogenphosphate | cytosol | 6.3.2.6 | 1328334.3.3460_10.peg | -
GART: GAR transformylase-T | ATP + Formate + N1-(5-Phospho-D-ribosyl)glycinamide => ADP + N2-Formyl-N1-(5-phospho-D-ribosyl)glycinamide + proton + hydrogenphosphate | cytosol | 2.1.2.- | WP_021294107.1 or L098_RS20455 | -
INSK: Insosine Kinase | ATP + Inosine => ADP + proton + IMP | cytosol | 2.7.1.73 | L098_RS04595 | -